One subsystem of E. coli iJR904 (bioasp/meneco-pp), a genome-scale metabolic model of an organism or community that the file does not name: 6 reactions.
The model file names no subsystems; reactions are grouped by the subsystem or pathway that their identifiers have in BiGG, VMH, KEGG or MetaCyc, so a group may be only a fragment of its pathway.

reaction | equation | compartment | EC | gene rule | PMID
Dihydrodipicolinate synthase | L-Aspartate 4-semialdehyde + Pyruvate => 2,3-Dihydrodipicolinate + H+ + 2 H2O | cytosol | - | - | -
Dihydrodipicolinate reductase (NADPH) | 2,3-Dihydrodipicolinate + H+ + Nicotinamide adenine dinucleotide phosphate - reduced => Nicotinamide adenine dinucleotide phosphate + 2,3,4,5-Tetrahydrodipicolinate | cytosol | 1.3.1.26 | - | -
Tetrahydrodipicolinate succinylase | H2O + Succinyl-CoA + 2,3,4,5-Tetrahydrodipicolinate => N-Succinyl-2-L-amino-6-oxoheptanedioate + Coenzyme A | cytosol | 2.3.1.117 | - | -
Succinyldiaminopimelate transaminase | 2-Oxoglutarate + N-Succinyl-LL-2,6-diaminoheptanedioate <=> glu-L + N-Succinyl-2-L-amino-6-oxoheptanedioate | cytosol | 2.6.1.17 | - | -
Homoserine kinase | ATP C10H12N5O13P3 + hom-L => ADP C10H12N5O10P2 + H+ + O-Phospho-L-homoserine | cytosol | 2.7.1.39 | - | -
Threonine synthase | H2O + O-Phospho-L-homoserine => thr-L + Phosphate | cytosol | 4.2.3.1 | - | -

Subsystem: Threonine and Lysine Metabolism